De Novo Triacylglycerol Biosynthesis TG(i-19:0/i-21:0/14:0) (SMP0103642, PW104682)

Organism: Mus musculus
Category: Metabolic

Summary
A triglyceride (TG, triacylglycerol, TAG, or triacylglyceride) is an ester derived from glycerol and three fatty acids. Triglycerides are the main constituents of body fat in humans and other animals, as well as vegetable fat. They are also present in the blood to enable the bidirectional transference of adipose fat and blood glucose from the liver, and are a major component of human skin oils (Wikipedia). De novo biosynthesis of triglycerides is also known as the phosphatidic acid pathway, and it is mainly associated with the liver and adipose tissue. All membrane-localized enzymes are coloured dark green in the image. First, dihydroxyacetone phosphate (or glycerone phosphate) from glycolysis is used by the cytosolic enzyme glycerol-3-phosphate dehydrogenase [NAD(+)] to synthesize sn-glycerol 3-phosphate. Second, the mitochondrial outer membrane enzyme glycerol-3-phosphate acyltransferase esterifies an acyl-group to the sn-1 position of sn-glycerol 3-phosphate to form 1-acyl-sn-glycerol 3-phosphate (lysophosphatidic acid or LPA). The next three steps are localized to the endoplasmic reticulum membrane. The enzyme 1-acyl-sn-glycerol-3-phosphate acyltransferase converts LPA into phosphatidic acid (1,2-diacyl-sn-glycerol 3-phosphate) by esterifying an acyl-group to the sn-2 position of the glycerol backbone. Next, magnesium-dependent phosphatidate phosphatase catalyzes the conversion of phosphatidic acid into diacylglycerol. Last, the enzyme diacylglycerol O-acyltransferase synthesizes triacylglycerol from diacylglycerol and a fatty acyl-CoA.

Proteins
Diacylglycerol O-acyltransferase 1 (Dgat1, Q9Z2A7); Glycerol-3-phosphate acyltransferase 1, mitochondrial (Gpam, Q61586); Phosphatidate phosphatase LPIN1 (Lpin1, Q91ZP3); 1-acyl-sn-glycerol-3-phosphate acyltransferase beta (Agpat2, Q8K3K7); Glycerol-3-phosphate dehydrogenase [NAD(+)], cytoplasmic (Gpd1, P13707)

Metabolites
Coenzyme A; DG(i-19:0/i-21:0/0:0); Dihydroxyacetone phosphate; Glycerol 3-phosphate; Hydrogen Ion; Isoheneicosanoyl-CoA; Isononadecanoyl-CoA; LPA(i-19:0/0:0); NAD; NADH; PA(i-19:0/i-21:0); Phosphate; TG(i-19:0/i-21:0/14:0); Tetradecanoyl-CoA; Water

Steps
1. NADH + Dihydroxyacetone phosphate + Hydrogen Ion => NAD + Glycerol 3-phosphate; enzyme: Glycerol-3-phosphate dehydrogenase [NAD(+)], cytoplasmic (Gpd1)
2. Isononadecanoyl-CoA + Glycerol 3-phosphate => Coenzyme A + LPA(i-19:0/0:0); enzyme: Glycerol-3-phosphate acyltransferase 1, mitochondrial (Gpam)
3. Transport: LPA(i-19:0/0:0) [Mitochondrial Outer Membrane] => LPA(i-19:0/0:0) [Endoplasmic Reticulum Membrane]
4. LPA(i-19:0/0:0) + Isoheneicosanoyl-CoA => Coenzyme A + PA(i-19:0/i-21:0); enzyme: 1-acyl-sn-glycerol-3-phosphate acyltransferase beta (Agpat2)
5. PA(i-19:0/i-21:0) + Water => DG(i-19:0/i-21:0/0:0) + Phosphate; enzyme: Phosphatidate phosphatase LPIN1 (Lpin1)
6. DG(i-19:0/i-21:0/0:0) + Tetradecanoyl-CoA => Coenzyme A + TG(i-19:0/i-21:0/14:0); enzyme: Diacylglycerol O-acyltransferase 1 (Dgat1)

Linked pathways
Glycolysis via Dihydroxyacetone phosphate